Primary bile acid biosynthesis in Companilactobacillus nodensis DSM 19682 = JCM 14932 = NBRC 107160
Subsystem of Lactobacillus nodensis DSM 19682 = JCM 14932 = NBRC 107160 (Tjmoutinho/Lactobacillus), a genome-scale metabolic model of Companilactobacillus nodensis DSM 19682 = JCM 14932 = NBRC 107160. It holds 6 reactions and 6 genes.
The model file names no subsystems; reactions are grouped by the subsystem or pathway that their identifiers have in BiGG, VMH, KEGG or MetaCyc, so a group may be only a fragment of its pathway.

- H2O + Taurochenodeoxycholate ⇌ Taurine + Chenodiol in the cytosol. chenodeoxycholoyltaurine amidohydrolase (EC 3.5.1.24, 3.5.1.74), encoded by 1423775_._4_._peg_._1387 or 1423775_._4_._peg_._1555 or 1423775_._4_._peg_._1676 or 1423775_._4_._peg_._1749 or 1423775_._4_._peg_._1920.
- H2O + Taurocholate ⇌ Taurine + Cholate in the cytosol. Taurocholate amidohydrolase (EC 3.5.1.24), encoded by 1423775_._4_._peg_._1387 or 1423775_._4_._peg_._1555 or 1423775_._4_._peg_._1676 or 1423775_._4_._peg_._1749 or 1423775_._4_._peg_._1920.
- H2O + Glycocholate ⇌ Glycine + Cholate in the cytosol. Glycocholate amidohydrolase (EC 3.5.1.24), encoded by 1423775_._4_._peg_._1387 or 1423775_._4_._peg_._1555 or 1423775_._4_._peg_._1676 or 1423775_._4_._peg_._1749 or 1423775_._4_._peg_._1920.
- H2O + Glycochenodeoxycholate ⇌ Glycine + Chenodiol in the cytosol. Glycochenodeoxycholate amidohydrolase (EC 3.5.1.24), encoded by 1423775_._4_._peg_._1387 or 1423775_._4_._peg_._1555 or 1423775_._4_._peg_._1676 or 1423775_._4_._peg_._1749 or 1423775_._4_._peg_._1920.
- Propionyl-CoA + Choloyl-CoA ⇌ CoA + 3alpha,7alpha,12alpha-Trihydroxy-5beta-24-oxocholestanoyl-CoA in the cytosol. 3alpha,7alpha,12alpha-trihydroxy-5beta-cholanoyl-CoA:propanoyl-CoA C-acyltransferase (EC 2.3.1.176), encoded by 1423775_._4_._peg_._2489.
- Propionyl-CoA + Chenodeoxycholoyl-CoA ⇌ CoA + 3alpha,7alpha-Dihydroxy-5beta-24-oxocholestanoyl-CoA in the cytosol. Propanoyl-CoA:acetyl-CoA C-acyltransferase (EC 2.3.1.176), encoded by 1423775_._4_._peg_._2489.

Genes: 1423775_._4_._peg_._1387, 1423775_._4_._peg_._1555, 1423775_._4_._peg_._1676, 1423775_._4_._peg_._1749, 1423775_._4_._peg_._1920, 1423775_._4_._peg_._2489